panAcidaminococcus_fermentans (opencobra/cobratoolbox): Lipopolysaccharide biosynthesis
Organism: Acidaminococcus fermentans DSM 20731
30 reactions and 14 genes.

reaction | equation | compartment | EC | gene rule | PMID
KDOPSr: 3-deoxy-D-manno-octulosonic-acid 8-phosphate synthease, reversible | D-Arabinose 5-phosphate + H2O + Phosphoenolpyruvate <-> 3-Deoxy-D-manno-octulosonate 8-phosphate + phosphate | cytosol | - | g.2555.peg.21 | -
KDOPP: 3-deoxy-manno-octulosonate-8-phosphatase | H2O + 3-Deoxy-D-manno-octulosonate 8-phosphate -> 3-Deoxy-D-manno-2-octulosonate + phosphate | cytosol | 3.1.3.45 | g.2555.peg.477 | -
KDOCT2: 3-deoxy-manno-octulosonate cytidylyltransferase | CTP + 3-Deoxy-D-manno-2-octulosonate -> CMP-3-deoxy-D-manno-octulosonate + Diphosphate | cytosol | 2.7.7.38 | g.2555.peg.133 or g.2555.peg.429 | -
CDOSKT: 3-deoxy-D-manno-octulosonic acid transferase | CMP-3-deoxy-D-manno-octulosonate + KDO-lipid IV(A) <-> CMP + H+ + KDO(2)-lipid IV(A) | cytosol | - | g.2555.peg.797 | -
EDTXS1: Endotoxin Synthesis (lauroyl transferase) | Dodecanoyl-ACP (n-C12:0ACP) + KDO(2)-lipid IV(A) -> acyl carrier protein + KDO(2)-lipid IV(A) with laurate | cytosol | 2.3.1.241 | g.2555.peg.218 or g.2555.peg.70 | -
EDTXS2: Endotoxin Synthesis (myristoyl transferase) | KDO(2)-lipid IV(A) with laurate + Myristoyl-ACP (n-C14:0ACP) -> acyl carrier protein + KDO(2)-lipid (A) | cytosol | 2.3.1.243 | unknown gene | -
HEPT1: heptosyltransferase I (LPS core synthesis) | ADP-L-glycero-D-manno-heptose + KDO(2)-lipid (A) -> ADP + H+ + heptosyl-kdo2-lipidA | cytosol | 2.4 | g.2555.peg.95 | -
HEPT2: heptosyltransferase II (LPS core synthesis) | ADP-L-glycero-D-manno-heptose + heptosyl-kdo2-lipidA -> ADP + H+ + heptosyl-heptosyl-kdo2-lipidA | cytosol | 2 | g.2555.peg.176 | -
HEPK1: LPS heptose kinase I (LPS core synthesis) | ATP + heptosyl-heptosyl-kdo2-lipidA -> ADP + H+ + phospho-heptosyl-heptosyl-kdo2-lipidA | cytosol | - | unknown gene | -
HEPT3: heptosyltransferase III (LPS core synthesis) | ADP-L-glycero-D-manno-heptose + phospho-heptosyl-heptosyl-kdo2-lipidA -> ADP + H+ + heptosyl-phospho-heptosyl-heptosyl-kdo2-lipidA | cytosol | - | unknown gene | -
HEPK2: LPS heptose kinase II (LPS core synthesis) | ATP + heptosyl-phospho-heptosyl-heptosyl-kdo2-lipidA -> ADP + H+ + phospho-heptosyl-phospho-heptosyl-heptosyl-kdo2-lipidA | cytosol | - | unknown gene | -
MOAT3C: 3-deoxy-D-manno-octulosonic acid transferase III (LPS core biosynthesis) | CMP-3-deoxy-D-manno-octulosonate + phospho-heptosyl-phospho-heptosyl-heptosyl-kdo2-lipidA -> CMP + H+ + kdo-phospho-heptosyl-phospho-heptosyl-heptosyl-kdo2-lipidA | cytosol | - | unknown gene | -
RHAT1: rhamnosyltransferase I (LPS core biosynthesis) | dTDP-L-rhamnose + kdo-phospho-heptosyl-phospho-heptosyl-heptosyl-kdo2-lipidA -> dTDP + H+ + inner core oligosaccharide lipid A (E coli) | cytosol | - | unknown gene | -
GLCTR1: glucosyltransferase I (LPS core synthesis) | inner core oligosaccharide lipid A (E coli) + UDPglucose -> glucosyl-inner core oligosaccharide lipid A + H+ + UDP | cytosol | - | unknown gene | -
GALT1: galactosyltransferase I (LPS core synthesis) | glucosyl-inner core oligosaccharide lipid A + UDPglucose -> galactosyl-glucosyl-inner core oligosaccharide lipid A + H+ + UDP | cytosol | - | unknown gene | -
GLCTR2: glucosyltransferase II (LPS core synthesis) | galactosyl-glucosyl-inner core oligosaccharide lipid A + UDPglucose -> glucosyl-galactosyl-glucosyl-inner core oligosaccharide lipid A + H+ + UDP | cytosol | - | unknown gene | -
GLCTR3: glucosyltransferase III (LPS core synthesis) | glucosyl-galactosyl-glucosyl-inner core oligosaccharide lipid A + UDPglucose -> glucosyl-glucosyl-galactosyl-glucosyl-inner core oligosaccharide lipid A + H+ + UDP | cytosol | - | unknown gene | -
HEPT4: heptosyltransferase IV (LPS core synthesis) | ADP-L-glycero-D-manno-heptose + glucosyl-glucosyl-galactosyl-glucosyl-inner core oligosaccharide lipid A -> ADP + core oligosaccharide lipid A + H+ | cytosol | 2.4.1.56 | unknown gene | -
MOAT: 3-deoxy-D-manno-octulosonic acid transferase | CMP-3-deoxy-D-manno-octulosonate + 2,3,23-Tetrakis(beta-hydroxymyristoyl)-D-glucosaminyl-1,6-beta-D-glucosamine 1,4-bisphosphate -> CMP + H+ + KDO-lipid IV(A) | cytosol | 2.4.99.12 | g.2555.peg.797 | -
S7PIr: sedoheptulose 7-phosphate isomerase (reversible) | Sedoheptulose 7-phosphate <-> D-Glycero-D-manno-heptose 7-phosphate | cytosol | - | unknown gene | -
GMHEPK: D-glycero-D-manno-heptose 7-phosphate kinase | ATP + D-Glycero-D-manno-heptose 7-phosphate -> ADP + D-Glycero-D-manno-heptose 1,7-bisphosphate + H+ | cytosol | - | unknown gene | -
GMHEPPA: D-glycero-D-manno-heptose 1,7-bisphosphate phosphatase | D-Glycero-D-manno-heptose 1,7-bisphosphate + H2O -> D-Glycero-D-manno-heptose 1-phosphate + phosphate | cytosol | - | g.2555.peg.921 | -
GMHEPAT: D-glycero-D-manno-hepose 1-phosphate adenyltransferase | ATP + D-Glycero-D-manno-heptose 1-phosphate + H+ -> ADP-D-glycero-D-manno-heptose + Diphosphate | cytosol | 2.7.7.70 | unknown gene | -
AGMHE: ADP-D-glycero-D-manno-heptose epimerase | ADP-D-glycero-D-manno-heptose -> ADP-L-glycero-D-manno-heptose | cytosol | 5.1.3.20 | g.2555.peg.768 | -
TDPDRRr: dTDP-4-dehydrorhamnose reductase, reversible | dTDP-4-dehydro-6-deoxy-L-mannose(2-) + H+ + NADPH <-> dTDP-L-rhamnose + NADP+ | cytosol | - | g.2555.peg.1173 or g.2555.peg.1173 | -
UHGADA: UDP-3-O-acetylglucosamine deacetylase | H2O + UDP-3-O-(3-hydroxytetradecanoyl)-N-acetylglucosamine -> Acetate + UDP-3-O-(3-hydroxytetradecanoyl)-D-glucosamine | cytosol | 3.5.1.108 | unknown gene | -
U23GAAT: UDP-3-O-(3-hydroxymyristoyl)glucosamine acyltransferase | (R)-3-Hydroxytetradecanoyl-[acyl-carrier protein] + UDP-3-O-(3-hydroxytetradecanoyl)-D-glucosamine -> acyl carrier protein + H+ + UDP-2,3-bis(3-hydroxytetradecanoyl)glucosamine | cytosol | 2.3.1.191 | g.2555.peg.86 | -
LPADSS: Lipid A disaccaride synthase | 2,3-Bis(3-hydroxytetradecanoyl)-beta-D-glucosaminyl 1-phosphate + UDP-2,3-bis(3-hydroxytetradecanoyl)glucosamine -> H+ + Lipid A Disaccharide + UDP | cytosol | 2.4.1.182 | g.2555.peg.527 | -
TDSK: Tetraacyldisaccharide 4kinase | ATP + Lipid A Disaccharide -> ADP + H+ + 2,3,23-Tetrakis(beta-hydroxymyristoyl)-D-glucosaminyl-1,6-beta-D-glucosamine 1,4-bisphosphate | cytosol | 2.7.1.130 | unknown gene | -
USHD: UDP-sugar hydrolase | H2O + UDP-2,3-bis(3-hydroxytetradecanoyl)glucosamine -> 2 H+ + 2,3-Bis(3-hydroxytetradecanoyl)-beta-D-glucosaminyl 1-phosphate + UMP | cytosol | 3.6.1.54 | unknown gene | -

Genes: g.2555.peg.768, g.2555.peg.797, g.2555.peg.218, g.2555.peg.70, g.2555.peg.921, g.2555.peg.95, g.2555.peg.176, g.2555.peg.133, g.2555.peg.429, g.2555.peg.477, g.2555.peg.21, g.2555.peg.527, g.2555.peg.1173, g.2555.peg.86